One subsystem of AGORA2 Escherichia coli DEC6A, a genome-scale metabolic model of Escherichia coli DEC6A, version 2.01: 39 reactions and 38 genes.

- CMP + 2 H+ + Plasmenylethanolamine ⇌ 1-Alkenyl-2-acylglycerol + CDP-ethanolamine(1-) in the cytosol. R07384, encoded by WP_000964131.1 or ECDEC6A_RS24050.
- Ethanolamine → Acetaldehyde + Ammonium in the cytosol. Ethanolamine ammonia-lyase (EC 4.3.1.7), encoded by (WP_000769961.1 or ECDEC6A_RS11450) or (WP_000372316.1 or ECDEC6A_RS11455) or (WP_000423742.1 or ECDEC6A_RS18265).
- Ethanolamine + phosphate → (2-Aminoethyl)phosphonate + Hydrogen peroxide in the cytosol. Ethanolamine phosphorylase (EC 4.99.1.-), encoded by ECDEC6A_RS06625.
- Acetyl-CoA + D-Glucosamine 1-phosphate → N-Acetyl-D-glucosamine 1-phosphate + CoA + H+ in the cytosol. glucosamine-1-phosphate N-acetyltransferase (EC 2.3.1.157), encoded by 868160.3.4404_5_4.peg.
- ATP + Ammonium + Undecaprenyl-diphospho-N-acetylmuramoyl-(N-acetylglucosamine)-L-alanyl-D-glutamyl-L-lysyl-D-alanyl-D-alanine → ADP + H+ + phosphate + Undecaprenyl-diphospho-N-acetylmuramoyl-(N-acetylglucosamine)-L-alanyl-D-glutaminyl-L-lysyl-D-alanyl-D-alanine in the cytosol. glutamine synthetase (uaaAgld) (EC 6.3.1.2), encoded by ECDEC6A_RS04225.
- 3-hydroxyadipyl-CoA + NAD+ → 2 H+ + NADH + 3-Oxoadipyl-CoA in the cytosol. 3-hydroxybutyryl-CoA dehydrogenase (EC 1.1.1.157), no gene assigned.
- Glycerol 3-phosphate + fa6coa,Iso-C16:0 CoA Isohexadecanoyl-CoA ⇌ 1-hexadecanoyl-sn-glycerol 3-phosphate + CoA in the cytosol. Hexadecanoyl(palmitoyl)-glycerol-3-phosphate O-acyltransferase, encoded by (WP_001272796.1 or ECDEC6A_RS03355) or (ECDEC6A_RS18565 and ECDEC6A_RS08150).
- D-Glucosamine 1-phosphate ⇌ D-Glucosamine 6-phosphate in the cytosol. phosphoglucosamine mutase (EC 5.4.2.10), encoded by 868160.3.3820_3.peg.
- Glycerol 3-phosphate + Stearoyl-CoA (n-C18:0CoA) → 1-octadecanoyl-sn-glycerol 3-phosphate + CoA in the cytosol. Stearoyl-glycerol-3-phosphate O-acyltransferase, encoded by (WP_001272796.1 or ECDEC6A_RS03355) or (ECDEC6A_RS08150 and ECDEC6A_RS18565).
- Glycerol 3-phosphate + Tetradecanoyl-CoA (n-C14:0CoA) ⇌ 1-tetradecanoyl-sn-glycerol 3-phosphate + CoA in the cytosol. Tetradecanoyl-CoA(myristoyl)-glycerol-3-phosphate O-acyltransferase, encoded by (ECDEC6A_RS03355 or WP_001272796.1) or (ECDEC6A_RS18565 and ECDEC6A_RS08150).
- dTDP-4-dehydro-6-deoxy-alpha-D-glucose(2-) + L-glutamate → 2-Oxoglutarate + dTDP-4-amino-4,6-dideoxy-D-galactose in the cytosol. dTDP-4-amino-4,6-dideoxy-D-glucose transaminase (EC 2.6.1.59), encoded by ECDEC6A_RS04595.
- Acetyl-CoA + dTDP-4-amino-4,6-dideoxy-D-galactose → CoA + dTDP-4-acetamido-4,6-dideoxy-D-galactose + H+ in the cytosol. dTDP-4-amino-4,6-dideoxy-D-glucose acetyltransferase (EC 2.3.1.210), encoded by ECDEC6A_RS04600.
- dTDP-4-dehydro-6-deoxy-alpha-D-glucose(2-) → dTDP-4-dehydro-6-deoxy-L-mannose(2-) in the cytosol. DTDP-4-Dehydrorhamnose 3, 5-Epimerase (EC 5.1.3.13), no gene assigned.
- Myristoyllipoteichoic acid (n=24), linked, unsubstituted + 24 UDP-N-acetyl-alpha-D-glucosamine(2-) ⇌ 24 H+ + Myristoyllipoteichoic acid (n=24), linked, N-acetyl-D-glucosamine + 24 UDP in the cytosol. myristoyl-lipoteichoic acid synthesis (n=24), linked, N-acetylglucosamine substituted (EC 2.7.8.-), encoded by ECDEC6A_RS04630.
- Palmitoyllipoteichoic acid (n=24), linked, unsubstituted + 24 UDP-N-acetyl-alpha-D-glucosamine(2-) ⇌ 24 H+ + Palmitoyllipoteichoic acid (n=24), linked, N-acetyl-D-glucosamine + 24 UDP in the cytosol. palmitoyl-lipoteichoic acid synthesis (n=24), linked, N-acetylglucosamine substituted (EC 2.7.8.-), encoded by ECDEC6A_RS04630.
- Stearoyllipoteichoic acid (n=24), linked, unsubstituted + 24 UDP-N-acetyl-alpha-D-glucosamine(2-) ⇌ 24 H+ + Stearoyllipoteichoic acid (n=24), linked, N-acetyl-D-glucosamine + 24 UDP in the cytosol. stearoyl-lipoteichoic acid synthesis (n=24), linked, N-acetylglucosamine substituted (EC 2.7.8.-), encoded by ECDEC6A_RS04630.
- Anteisopentadecanoyllipoteichoic acid (n=24), linked, unsubstituted + 24 UDP-N-acetyl-alpha-D-glucosamine(2-) ⇌ Anteisopentadecanoyllipoteichoic acid (n=24), linked, N-acetyl-D-glucosamine + 24 H+ + 24 UDP in the cytosol. anteisopentadecanoyl-lipoteichoic acid synthesis (n=24), linked, N-acetylglucosamine substituted (EC 2.7.8.-), encoded by ECDEC6A_RS04630.
- Anteisoheptadecanoyllipoteichoic acid (n=24), linked, unsubstituted + 24 UDP-N-acetyl-alpha-D-glucosamine(2-) ⇌ Anteisoheptadecanoyllipoteichoic acid (n=24), linked, N-acetyl-D-glucosamine + 24 H+ + 24 UDP in the cytosol. anteisoheptadecanoyl-lipoteichoic acid synthesis (n=24), linked, N-acetylglucosamine substituted (EC 2.7.8.-), encoded by ECDEC6A_RS04630.
- Isotetradecanoyllipoteichoic acid (n=24), linked, unsubstituted + 24 UDP-N-acetyl-alpha-D-glucosamine(2-) ⇌ 24 H+ + Isotetradecanoyllipoteichoic acid (n=24), linked, N-acetyl-D-glucosamine + 24 UDP in the cytosol. isotetradecanoyl-lipoteichoic acid synthesis (n=24), linked, N-acetylglucosamine substituted (EC 2.7.8.-), encoded by ECDEC6A_RS04630.
- Isopentadecanoyllipoteichoic acid (n=24), linked, unsubstituted + 24 UDP-N-acetyl-alpha-D-glucosamine(2-) ⇌ 24 H+ + Isopentadecanoyllipoteichoic acid (n=24), linked, N-acetyl-D-glucosamine + 24 UDP in the cytosol. isopentadecanoyl-lipoteichoic acid synthesis (n=24), linked, N-acetylglucosamine substituted (EC 2.7.8.-), encoded by ECDEC6A_RS04630.
- Isohexadecanoyllipoteichoic acid (n=24), linked, unsubstituted + 24 UDP-N-acetyl-alpha-D-glucosamine(2-) ⇌ 24 H+ + Isohexadecanoyllipoteichoic acid (n=24), linked, N-acetyl-D-glucosamine + 24 UDP in the cytosol. isohexadecanoyl-lipoteichoic acid synthesis (n=24), linked, N-acetylglucosamine substituted (EC 2.7.8.-), encoded by ECDEC6A_RS04630.
- Isoheptadecanoyllipoteichoic acid (n=24), linked, unsubstituted + 24 UDP-N-acetyl-alpha-D-glucosamine(2-) ⇌ 24 H+ + Isoheptadecanoyllipoteichoic acid (n=24), linked, N-acetyl-D-glucosamine + 24 UDP in the cytosol. isoheptadecanoyl-lipoteichoic acid synthesis (n=24), linked, N-acetylglucosamine substituted (EC 2.7.8.-), encoded by ECDEC6A_RS04630.
- H+ + NADPH + UDP-N-acetyl-3-O-(1-carboxyvinyl)-D-glucosamine → NADP+ + UDP-N-acetylmuramate in the cytosol. UDP-N-acetylenolpyruvoylglucosamine reductase (EC 1.1.1.158), encoded by WP_001016699.1 or ECDEC6A_RS03725.
- L-alanine + ATP + UDP-N-acetylmuramate → ADP + H+ + phosphate + UDP-N-acetylmuramoyl-L-alanine in the cytosol. UDP-N-acetylmuramoyl-L-alanine synthetase (EC 6.3.2.8), encoded by ECDEC6A_RS24030 or (WP_000044843.1 or WP_000919231.1).
- ATP + D-Glutamate + UDP-N-acetylmuramoyl-L-alanine → ADP + H+ + phosphate + UDP-N-acetylmuramoyl-L-alanyl-D-glutamate in the cytosol. UDP-N-acetylmuramoyl-L-alanyl-D-glutamate synthetase (EC 6.3.2.9), encoded by ECDEC6A_RS24045.
- ATP + L-lysine + UDP-N-acetylmuramoyl-L-alanyl-D-glutamate ⇌ ADP + H+ + phosphate + UDP-N-acetylmuramoyl-L-alanyl-alpha-D-glutamyl-L-lysine in the cytosol. UDP-N-acetylmuramoyl-L-alanyl-D-glutamate:L-lysine ligase, encoded by WP_000192748.1 or ECDEC6A_RS09305.
- meso-2,6-Diaminoheptanedioate + ATP + UDP-N-acetylmuramoyl-L-alanyl-D-glutamate → ADP + H+ + phosphate + UDP-N-acetylmuramoyl-L-alanyl-D-gamma-glutamyl-meso-2,6-diaminopimelate in the cytosol. UDP-N-acetylmuramoyl-L-alanyl-D-glutamyl-meso-2,6-diaminopimelate synthetase (EC 6.3.2.13), encoded by ECDEC6A_RS24060.
- D-Alanyl-D-alanine + ATP + UDP-N-acetylmuramoyl-L-alanyl-D-gamma-glutamyl-meso-2,6-diaminopimelate → ADP + H+ + phosphate + UDP-N-acetylmuramoyl-L-alanyl-D-glutamyl-meso-2,6-diaminopimeloyl-D-alanyl-D-alanine in the cytosol. UDP-N-acetylmuramoyl-L-alanyl-D-glutamyl-meso-2,6-diaminopimeloyl-D-alanyl-D-alanine synthetase (EC 6.3.2.15), no gene assigned.
- Undecaprenyl phosphate + UDP-N-acetylmuramoyl-L-alanyl-D-glutamyl-meso-2,6-diaminopimeloyl-D-alanyl-D-alanine → Undecaprenyl-diphospho-N-acetylmuramoyl-L-alanyl-D-glutamyl-meso-2,6-diaminopimeloyl-D-alanyl-D-alanine + UMP in the cytosol. phospho-N-acetylmuramoyl-pentapeptide-transferase (meso-2,6-diaminopimelate) (EC 2.7.8.13), encoded by WP_000964131.1 or ECDEC6A_RS24050.
- UDP-N-acetyl-alpha-D-glucosamine(2-) + Undecaprenyl-diphospho-N-acetylmuramoyl-L-alanyl-D-glutamyl-meso-2,6-diaminopimeloyl-D-alanyl-D-alanine → H+ + Undecaprenyl-diphospho-N-acetylmuramoyl-(N-acetylglucosamine)-L-ala-D-glu-meso-2,6-diaminopimeloyl-D-ala-D-ala + UDP in the cytosol. UDP-N-acetylglucosamine-N-acetylmuramyl-(pentapeptide)pyrophosphoryl-undecaprenol N-acetylglucosamine transferase (EC 2.4.1.227), encoded by WP_000016560.1 or ECDEC6A_RS24035.
- ATP + Ammonium + Undecaprenyl-diphospho-N-acetylmuramoyl-(N-acetylglucosamine)-L-ala-D-glu-meso-2,6-diaminopimeloyl-D-ala-D-ala → ADP + H+ + phosphate + Undecaprenyl-diphospho-N-acetylmuramoyl-(N-acetylglucosamine)-L-alanyl-D-glutaminyl-meso-2,6-diaminopimeloyl-D-alanyl-D-alanine in the cytosol. glutamine synthetase (uaagmda) (EC 6.3.1.2), encoded by ECDEC6A_RS04225.
- Peptidoglycan polymer (n-1 subunits) + H+ + Undecaprenyl-diphospho-N-acetylmuramoyl-(N-acetylglucosamine)-L-ala-D-glu-meso-2,6-diaminopimeloyl-D-ala-D-ala → Peptidoglycan polymer (n subunits) + CO2 + Undecaprenyl diphosphate in the cytosol. Peptidoglycan subunit synthesis, encoded by ECDEC6A_RS23755 or ECDEC6A_RS01470 or ECDEC6A_RS06495.
- H2O + Undecaprenyl diphosphate → H+ + phosphate + Undecaprenyl phosphate in the cytosol. undecaprenyl-diphosphatase (EC 3.6.1.27), encoded by ECDEC6A_RS08160 or WP_001281927.1 or WP_001295291.1.
- UDP-N-acetyl-alpha-D-glucosamine(2-) + Undecaprenyl phosphate → UMP + Undecaprenyl diphospho N-acetyl-glucosamine in the cytosol. UDP-N-acetylglucosamine:undecaprenylphosphate N-acetylglucosamine -1-phosphate transferase (EC 2.7.8.33), encoded by ECDEC6A_RS04630.
- UDP-N-acetylmuramoyl-L-alanyl-gamma-D-glutamyl-L-lysyl-D-alanyl-D-alanine + Undecaprenyl phosphate → Undecaprenyl-diphospho-N-acetylmuramoyl-L-alanyl-gamma-D-glutamyl-L-lysyl-D-alanyl-D-alanine + UMP in the cytosol. phospho-N-acetylmuramoyl-pentapeptide-transferase (gamma-glutamate) (EC 2.7.8.13), encoded by WP_000964131.1 or ECDEC6A_RS24050.
- Undecaprenyl-diphospho-N-acetylmuramoyl-L-alanyl-gamma-D-glutamyl-L-lysyl-D-alanyl-D-alanine + UDP-N-acetyl-alpha-D-glucosamine(2-) → H+ + Undecaprenyl-diphospho-N-acetylmuramoyl-(N-acetylglucosamine)-L-alanyl-gamma-D-glutamyl-L-lysyl-D-alanyl-D-alanine + UDP in the cytosol. UDP-N-acetylglucosamine-N-acetylmuramyl-(pentapeptide)pyrophosphoryl-undecaprenol N-acetylglucosamine transferase (EC 2.4.1.227), encoded by WP_000016560.1 or ECDEC6A_RS24035.
- ATP + Ammonium + Undecaprenyl-diphospho-N-acetylmuramoyl-(N-acetylglucosamine)-L-alanyl-gamma-D-glutamyl-L-lysyl-D-alanyl-D-alanine → ADP + H+ + phosphate + Undecaprenyl-diphospho-N-acetylmuramoyl-(N-acetylglucosamine)-L-alanyl-D-isoglutaminyl-L-lysyl-D-alanyl-D-alanine in the cytosol. glutamine synthetase (uaaGgla) (EC 6.3.1.2), encoded by ECDEC6A_RS04225.
- Farnesyl diphosphate + 8 Isopentenyl diphosphate → 8 Diphosphate + Undecaprenyl diphosphate in the cytosol. Undecaprenyl diphosphate synthase (EC 2.5.1.31), encoded by ECDEC6A_RS23635.
- 2-Octaprenyl-6-methoxy-1,4-benzoquinone + S-Adenosyl-L-methionine → 2-Octaprenyl-3-methyl-6-methoxy-1,4-benzoquinone + S-Adenosyl-L-homocysteine + H+ in the cytosol. URFGTT (EC 2.1.1.-), encoded by 868160.3.4496_13.peg.

Genes: ECDEC6A_RS04630, WP_000192748.1, ECDEC6A_RS09305, WP_000964131.1, ECDEC6A_RS24050, WP_000769961.1, ECDEC6A_RS11450, WP_000372316.1, ECDEC6A_RS11455, WP_000423742.1, ECDEC6A_RS18265, ECDEC6A_RS06625, 868160.3.4404_5_4.peg, ECDEC6A_RS04225, WP_001272796.1, ECDEC6A_RS03355, ECDEC6A_RS18565, ECDEC6A_RS08150, ECDEC6A_RS23755, ECDEC6A_RS01470, ECDEC6A_RS06495, 868160.3.3820_3.peg, ECDEC6A_RS04600, ECDEC6A_RS04595, ECDEC6A_RS24060, WP_000016560.1, ECDEC6A_RS24035, ECDEC6A_RS24045, ECDEC6A_RS24030, WP_000044843.1, WP_000919231.1, WP_001016699.1, ECDEC6A_RS03725, ECDEC6A_RS08160, WP_001281927.1, WP_001295291.1, ECDEC6A_RS23635, 868160.3.4496_13.peg

Subsystem: Cell wall biosynthesis